1496.6009.PATRIC.KEGGprot.bhi (csbl/cdifficile_diet_interactions): fatty acid beta-oxidation II (peroxisome)
Organism: an organism or community that the file does not name
3 reactions and 6 genes.
The model file names no subsystems; reactions are grouped by the subsystem or pathway that their identifiers have in BiGG, VMH, KEGG or MetaCyc, so a group may be only a fragment of its pathway.
Identifiers like ctc:CTC_01387 are KEGG genes, often of other species, which seem to stand in for this genome's matching genes.

1. Acyl-Coa Oxidase, EC 1.3.3.6
   O2 + Hexanoyl-CoA -> H2O2 + (2E)-Hexenoyl-CoA  (cytosol)
   Genes: ctc:CTC_01387 or nth:Nther_1881 or cdf:CD630_10540 or fnu:FN1424 or psyt:DSAG12_01122 or acac:EYQ97_00785

2. Acyl-Coa Oxidase, EC 1.3.3.6
   Myristoyl-CoA + O2 -> (2E)-Tetradecenoyl-CoA + H2O2  (cytosol)
   Genes: psyt:DSAG12_01122

3. Acyl-Coa Oxidase, EC 1.3.3.6
   O2 + Palmitoyl-CoA -> (2E)-Hexadecenoyl-CoA + H2O2  (cytosol)
   Genes: psyt:DSAG12_01122

Genes: ctc:CTC_01387, nth:Nther_1881, cdf:CD630_10540, fnu:FN1424, psyt:DSAG12_01122, acac:EYQ97_00785